One subsystem of BU (cumbof/muODE), a genome-scale metabolic model of an organism or community that the file does not name: 5 reactions and 7 genes.

1. glutamine synthetase, putative, EC 6.3.1.2
   ATP + NH3 + Undecaprenyl-diphospho-N-acetylmuramoyl-(N-acetylglucosamine)-L-alanyl-D-glutamyl-L-lysyl-D-alanyl-D-alanine → H+ + ADP + Phosphate + Undecaprenyl-diphospho-N-acetylmuramoyl-(N-acetylglucosamine)-L-alanyl-D-glutaminyl-L-lysyl-D-alanyl-D-alanine  (cytosol)
   Genes: CP102263_1_3132 or CP102263_1_3626

2. glutamine synthetase, putative, EC 6.3.1.2
   ATP + NH3 + Undecaprenyl-diphospho-N-acetylmuramoyl--N-acetylglucosamine-L-ala-D-glu-meso-2-6-diaminopimeloyl-D-ala-D-ala → H+ + ADP + Phosphate + Undecaprenyl-diphospho-N-acetylmuramoyl-(N-acetylglucosamine)-L-alanyl-D-glutaminyl-meso-2,6-diaminopimeloyl-D-alanyl-D-alanine  (cytosol)
   Genes: CP102263_1_3132 or CP102263_1_3626

3. L-Glutamate:NADP+ oxidoreductase (deaminating), EC 1.4.1.3, 1.4.1.4
   H2O + NADP + L-Glutamate ⇌ H+ + NADPH + 2-Oxoglutarate + NH3  (cytosol)
   Genes: ((CP102263_1_1752 or CP102263_1_3093) and CP102263_1_3092) or CP102263_1_3659 or CP102263_1_3677
   KEGG R00248; MetaNetX MNXR100086

4. L-Glutamate:ferredoxin oxidoreductase (transaminating), EC 1.4.7.1
   2 H+ + 2-Oxoglutarate + L-Glutamine + 2 Reducedferredoxin → 2 L-Glutamate + 2 Oxidizedferredoxin  (cytosol)
   Genes: CP102263_1_3092

5. L-Glutamate:ammonia ligase (ADP-forming), EC 6.3.1.2
   ATP + L-Glutamate + NH3 → H+ + ADP + Phosphate + L-Glutamine  (cytosol)
   Genes: CP102263_1_3132 or CP102263_1_3626
   KEGG R00253; MetaNetX MNXR100024

Genes: CP102263_1_1752, CP102263_1_3093, CP102263_1_3092, CP102263_1_3659, CP102263_1_3677, CP102263_1_3132, CP102263_1_3626

Subsystem: ammonia assimilation cycle II